Sulfur relay system - Clostridium sp. OS1-26
KEGG pathway cloo04122
Organism: Clostridium sp. OS1-26 (Prokaryotes > Bacteria > Clostridia > Clostridium)
Derived from the reference map by orthology, which does not show that the pathway is active here.
Only part of this genome's gene assignments is listed here.
Class: Genetic Information Processing > Folding, sorting and degradation

Ubiquitin and ubiquitin-like proteins (Ubls) are signalling messengers that control many cellular functions, such as cell proliferation, apoptosis, and DNA repair. It is suggested that Ub-protein modification evolved from prokaryotic sulfurtransfer systems. Molybdenum cofactor (Moco) and thiamin are sulfur-containing cofactors whose biosynthesis includes a key sulfur transfer step that uses unique sulfur carrier proteins, MoaD and ThiS. Ubiquitin, MoaD, and ThiS are all structurally related proteins whose C-termini are activated through adenylation by homologous E1-like enzymes. s2T biosynthesis may share similar chemistry with Moco and thiamin synthesis. In Saccharomyces cerevisiae, Urm1 and Uba4 function as part of a ubl protein conjugation system, though they have sequence homology to bacterial sulfur-transfer enzymes and the ability to function in sulfur transfer.

Interactions and regulation (reference wiring, genes placed by orthology):
- thiI binds thiF.
- thiS activates thiF.

Genes:
- thiF (RCG18_20770): sulfur carrier protein ThiS adenylyltransferase [K03148; EC 2.7.7.73]
- thiI (RCG18_11945): tRNA uracil 4-sulfurtransferase [K03151; EC 2.8.1.4]
- thiS (RCG18_20765): sulfur carrier protein [K03154]
- moaC (RCG18_21430): cyclic pyranopterin monophosphate synthase [K03637; EC 4.6.1.17]
- moaA (RCG18_06760): GTP 3',8-cyclase [K03639; EC 4.1.99.22]
- moaA (RCG18_10700): GTP 3',8-cyclase [K03639; EC 4.1.99.22]
